MetaCyc:L-glutamate degradation IV in Arabidopsis thaliana
Subsystem of Model Exported from COBRA Toolbox (emilpaulitz/PCM), a genome-scale metabolic model of Arabidopsis thaliana. It holds 3 reactions and 12 genes.

- H2O, water + Nicotinamide adenine dinucleotide + Succinate semialdehyde => Nicotinamide adenine dinucleotide - reduced + H+, proton + Succinate in the chloroplast. succinate-semialdehyde:NAD+ oxidoreductase (EC 1.2.1.16, 1.2.1.24), encoded by Potri.016G102000 or Potri.010G174000 or Potri.008G081900. Rhea 13217, 13218; KEGG R00713; MetaNetX MNXR104540. Evidence and GPR from Uniprot or BRENDA
- alpha-Ketoglutarate, 2-Oxoglutarate + H+, proton + 4-Aminobutanoate <=> Glutamate + Succinate semialdehyde in the chloroplast. 4-aminobutanoate:2-oxoglutarate aminotransferase (EC 2.6.1.19), encoded by Potri.016G018500 or Potri.006G020900. Rhea 23352, 23353; KEGG R01648; MetaNetX MNXR95186. Evidence and GPR from Uniprot or BRENDA
- Glutamate + H+, proton => CO2, carbon dioxide + 4-Aminobutanoate in the chloroplast. L-glutamate 1-carboxy-lyase (4-aminobutanoate-forming) (EC 4.1.1.15), encoded by Potri.T059300 or Potri.010G100500 or Potri.T059200 or Potri.008G141100 or Potri.004G075300 or Potri.004G075200 or Potri.012G039000. Rhea 17785, 17786; KEGG R00261; MetaNetX MNXR95942. Evidence and GPR from Uniprot or BRENDA

Genes: Potri.016G102000, Potri.010G174000, Potri.008G081900, Potri.016G018500, Potri.006G020900, Potri.T059300, Potri.010G100500, Potri.T059200, Potri.008G141100, Potri.004G075300, Potri.004G075200, Potri.012G039000